Pathway: Sulfur cycle - Cajanus cajan (pigeon pea)
KEGG pathway ccaj01320
Organism: Cajanus cajan (pigeon pea) (Eukaryotes > Plants > Eudicots > Pea family)
Projected from a reference pathway through KEGG orthologs, so not all of it need apply to this organism.
Class: Pathway map

Sulfur is one of the six most common chemical elements CHNOPS that constitute living organisms. This map shows a biogeochemical cycle of sulfur compounds and how different microorganisms are responsible for chemical transformations under different environments including atmospheric, hydrospheric and lithospheric environments. Details of chemical reactions and responsible enzymes are shown in map00920 for Sulfur metabolism. Here chemical transformations are represented by KEGG modules, including sulfur reduction from elemental sulfur to hydrogen sulfide by sulfur-reducing bacteria and archaea, sulfide oxidation from hydrogen sulfide to elemental sulfur by sulfur-oxidizing phototrophs, sulfur oxidataion from thiosulfate to sulfate by sulfur-oxidizing chemotrophs, dissimilatory sulfate reduction by sulfate-reducing bacteria and archaea, and assimilatory sulfate reduction by both prokaryotes and eukaryotes excluding animals.

Assimilatory sulfate reduction, plants, sulfate => H2S (module M00987, complete in this genome):
Step 1: Sulfate => Adenylyl sulfate. ATP + Sulfate <=> Diphosphate + Adenylyl sulfate (R00529, EC 2.7.7.4). Catalysed by 3'-phosphoadenosine 5'-phosphosulfate synthase: APS1 (109792375), 109814271.
Step 2: Adenylyl sulfate => Sulfite. AMP + Sulfite + Glutathione disulfide <=> Adenylyl sulfate + 2 Glutathione (R05717, EC 1.8.4.9). Catalysed by adenylyl-sulfate reductase (glutathione): 109803660, 109809738.
Step 3: Sulfite => Hydrogen sulfide. Hydrogen sulfide + 6 Oxidized ferredoxin + 3 H2O <=> Sulfite + 6 Reduced ferredoxin + 6 H+ (R00859, EC 1.8.7.1). Catalysed by sulfite reductase (ferredoxin): SIR (109798631).

Further reactions:
* Adenylyl sulfate => 3'-Phosphoadenylyl sulfate. ATP + Adenylyl sulfate <=> ADP + 3'-Phosphoadenylyl sulfate (R00509, EC 2.7.1.25). Catalysed by adenylylsulfate kinase: APK3 (109798181), 109811168, APK4 (109814908); 3'-phosphoadenosine 5'-phosphosulfate synthase: APS1, 109814271.
* Hydrogen sulfide => L-Cysteine. O-Acetyl-L-serine + Hydrogen sulfide <=> L-Cysteine + Acetate (R00897, EC 2.5.1.47). Catalysed by cysteine synthase: 109787939, 109792315, 109792332, 109792795, 109794291, 109803639, 109808446, 109815582; L-3-cyanoalanine synthase/ cysteine synthase: CYSC1 (109802499).

Modules complete in this genome:
* Cysteine biosynthesis, serine => cysteine (M00021)
* Assimilatory sulfate reduction, plants, sulfate => H2S (M00987)
